One subsystem of H. sapiens Recon 1 (pascalaldo/bigg_models_data), a genome-scale metabolic model of Homo sapiens: 31 reactions and 80 genes.

1. alcohol dehydrogenase, forward rxn (ethanol -> acetaldehyde), EC 1.1.1.1
   Ethanol + Nicotinamide adenine dinucleotide → Acetaldehyde + H+ + Nicotinamide adenine dinucleotide - reduced  (cytosol)
   Genes: (ADH1C) or (ADH1A) or (ADH1A and ADH1B) or (ADH7) or (ADH1B) or (ADH5) or (ADH1C) or (ADH1A and ADH1C) or (ADHFE1) or (PTGR3) or (ADH1B and ADH1C) or (ADH4) or (PTGR3) or (ADH6)
   Evidence: PMID 11762128, 12592711

2. aldehyde dehydrogenase (acetaldehyde, NAD), EC 1.2.1.3
   Acetaldehyde + H2O + Nicotinamide adenine dinucleotide → Acetate + 2 H+ + Nicotinamide adenine dinucleotide - reduced  (cytosol)
   Genes: (ALDH1A1) or (ALDH3B1) or (ALDH1A2) or (ALDH1A2) or (ALDH9A1) or (ALDH1A2) or (ALDH3A2) or (ALDH3B2) or (ALDH7A1) or (ALDH1A3) or (ALDH3A1)
   Evidence: PMID 12616643

3. acetyl-CoA synthetase, EC 6.2.1.1
   Acetate + ATP + Coenzyme A → Acetyl-CoA + AMP + Diphosphate  (cytosol)
   Genes: (ACSS2) or (AACS) or (ACSS2)
   Evidence: PMID 12623130, 10843999

4. aldehyde dehydrogenase (acetaldehyde, NADP), EC 1.2.1.4
   Acetaldehyde + H2O + Nicotinamide adenine dinucleotide phosphate → Acetate + 2 H+ + Nicotinamide adenine dinucleotide phosphate - reduced  (cytosol)
   Genes: (ALDH3A1) or (ALDH1A2) or (ALDH9A1) or (ALDH1A2) or (ALDH1A2) or (ALDH3A2) or (ALDH3B1) or (ALDH3B2)
   Evidence: PMID 12616643

5. alcohol dehydrogenase (ethanol, NADP), forward reaction, EC 1.1.1.2
   Ethanol + Nicotinamide adenine dinucleotide phosphate → Acetaldehyde + H+ + Nicotinamide adenine dinucleotide phosphate - reduced  (cytosol)
   Genes: (AKR1A1) or (AKR1A1)

6. aldehyde dehydrogenase (acetylaldehyde, NAD), mitochondrial, EC 1.2.1.3
   Acetaldehyde + H2O + Nicotinamide adenine dinucleotide → Acetate + 2 H+ + Nicotinamide adenine dinucleotide - reduced  (mitochondria)
   Genes: (ALDH2) or (ALDH1B1)

7. acetyl-CoA synthetase, EC 6.2.1.1
   Acetate + ATP + Coenzyme A → Acetyl-CoA + AMP + Diphosphate  (mitochondria)
   Genes: ACSS1
   Evidence: PMID 4326157, 11150295

8. catalase A, peroxisomal (ethanol), EC 1.11.1.6
   Ethanol + Hydrogen peroxide → Acetaldehyde + 2 H2O  (peroxisome)
   Genes: CAT

9. enolase, EC 4.2.1.11
   D-Glycerate 2-phosphate ⇌ H2O + Phosphoenolpyruvate  (cytosol)
   Genes: (ENO3) or (ENO3) or (ENO2) or (ENO1) or (26237.1)

10. pyruvate kinase, EC 2.7.1.40
   ADP + H+ + Phosphoenolpyruvate → ATP + Pyruvate  (cytosol)
   Genes: (PKM) or (PKLR) or (PKLR) or (TMEM54) or (PKM) or (PKM)

11. L-lactate dehydrogenase, EC 1.1.1.27
   L-Lactate + Nicotinamide adenine dinucleotide ⇌ H+ + Nicotinamide adenine dinucleotide - reduced + Pyruvate  (cytosol)
   Genes: (LDHAL6B) or (LDHAL6A) or (UEVLD) or (LDHC) or (LDHC) or (LDHB and LDHA) or (LDHB) or (LDHA)
   Evidence: PMID 15240094, 2440048, 11377399

12. ethanol monooxygenase
   Ethanol + H+ + Nicotinamide adenine dinucleotide phosphate - reduced + O2 → Acetaldehyde + 2 H2O + Nicotinamide adenine dinucleotide phosphate  (cytosol)
   Genes: CYP2E1

13. glycerol-3-phosphate dehydrogenase (FAD), mitochondrial, EC 1.1.99.5
   Flavin adenine dinucleotide oxidized [mitochondria] + Glycerol 3-phosphate [cytosol] → Dihydroxyacetone phosphate [cytosol] + Flavin adenine dinucleotide reduced [mitochondria]
   Genes: GPD2
   Evidence: PMID 8549872, 11385633

14. fructose-bisphosphate aldolase, EC 4.1.2.13
   D-Fructose 1,6-bisphosphate ⇌ Dihydroxyacetone phosphate + Glyceraldehyde 3-phosphate  (cytosol)
   Genes: (ALDOB) or (ALDOA) or (ALDOA) or (ALDOC) or (ALDOA)

15. triose-phosphate isomerase, EC 5.3.1.1
   Dihydroxyacetone phosphate ⇌ Glyceraldehyde 3-phosphate  (cytosol)
   Genes: (TPI1) or (TPI1P2)

16. glyceraldehyde-3-phosphate dehydrogenase, EC 1.2.1.12
   Glyceraldehyde 3-phosphate + Nicotinamide adenine dinucleotide + Phosphate ⇌ 3-Phospho-D-glyceroyl phosphate + H+ + Nicotinamide adenine dinucleotide - reduced  (cytosol)
   Genes: (GAPDH) or (GAPDHS)

17. acylphosphatase, EC 3.6.1.7
   3-Phospho-D-glyceroyl phosphate + H2O → 3-Phospho-D-glycerate + H+ + Phosphate  (cytosol)
   Genes: (ACYP1) or (ACYP2) or (RWDD2A) or (ACYP1)

18. phosphoglycerate kinase, EC 2.7.2.3
   3-Phospho-D-glycerate + ATP ⇌ 3-Phospho-D-glyceroyl phosphate + ADP  (cytosol)
   Genes: (PGK1) or (PGK2) or (MIA3)

19. Diphosphoglyceromutase, EC 5.4.2.4
   3-Phospho-D-glyceroyl phosphate ⇌ 2,3-Disphospho-D-glycerate + H+  (cytosol)
   Genes: (PGAM2) or (BPGM) or (BPGM) or (PGAM2) or (PGAM1)

20. Diphosphoglycerate phosphatase, EC 3.1.3.13
   2,3-Disphospho-D-glycerate + H2O → 3-Phospho-D-glycerate + Phosphate  (cytosol)
   Genes: (BPGM) or (BPGM) or (PGAM2) or (PGAM2) or (PGAM1)

21. phosphoglycerate mutase, EC 5.4.2.1
   D-Glycerate 2-phosphate ⇌ 3-Phospho-D-glycerate  (cytosol)
   Genes: (PGAM2) or (BPGM) or (BPGM) or (PGAM1) or (PGAM2)

22. hexokinase (D-glucose:ATP), EC 2.7.1.1
   ATP + D-Glucose → ADP + D-Glucose 6-phosphate + H+  (cytosol)
   Genes: (HK1) or (HKDC1) or (HK1) or (HK2) or (HK1) or (HK3) or (GCK) or (HK1) or (GCK) or (HK1) or (GCK)

23. glucose-6-phosphate isomerase, EC 5.3.1.9
   D-Glucose 6-phosphate ⇌ D-Fructose 6-phosphate  (cytosol)
   Genes: GPI

24. phosphofructokinase, EC 2.7.1.11
   ATP + D-Fructose 6-phosphate → ADP + D-Fructose 1,6-bisphosphate + H+  (cytosol)
   Genes: (PFKL) or (PFKL and PFKM) or (PFKL) or (PFKM) or (PFKP and PFKL) or (PFKP) or (PFKL and PFKM) or (PFKP and PFKM) or (PFKL and PFKP)
   Evidence: PMID 8117307

25. fructose-bisphosphatase, EC 3.1.3.11
   D-Fructose 1,6-bisphosphate + H2O → D-Fructose 6-phosphate + Phosphate  (cytosol)
   Genes: (FBP1) or (FBP2)
   Evidence: PMID 9678974

26. phosphoglucomutase, EC 5.4.2.2
   D-Glucose 1-phosphate ⇌ D-Glucose 6-phosphate  (cytosol)
   Genes: (PGM1) or (PGM2)

27. pyruvate dehydrogenase, EC 1.2.4.1
   Coenzyme A + Nicotinamide adenine dinucleotide + Pyruvate → Acetyl-CoA + CO2 + Nicotinamide adenine dinucleotide - reduced  (mitochondria)
   Genes: (DLAT) and (DLD and PDHX) and (PDHA2 and PDHB) or (PDHA1 and PDHB) and (DLAT) and (DLD and PDHX)

28. Phosphoenolpyruvate carboxykinase (GTP), EC 4.1.1.32
   GTP + Oxaloacetate → CO2 + GDP + Phosphoenolpyruvate  (cytosol)
   Genes: PCK1

29. Phosphoenolpyruvate carboxykinase (GTP), EC 4.1.1.32
   GTP + Oxaloacetate → CO2 + GDP + Phosphoenolpyruvate  (mitochondria)
   Genes: PCK2
   Evidence: PMID 8645161

30. Carbamoyl phosphate phosphotransferase, endoplasmic reticulum
   Carbamoyl phosphate + D-Glucose + H+ → CO2 + D-Glucose 6-phosphate + Ammonium  (endoplasmicReticulum)
   Genes: (G6PC2) or (G6PC1) or (G6PC3)
   Evidence: PMID 11946414, 8384451

31. glucose-6-phosphate phosphatase, edoplasmic reticular, EC 3.1.3.9
   D-Glucose 6-phosphate + H2O → D-Glucose + Phosphate  (endoplasmicReticulum)
   Genes: (G6PC1) or (G6PC2) or (G6PC3)
   Evidence: PMID 10078553, 9497333, 13129915, 12965222, 8211187, 15044018, 11297555, 12370122, 8407995

Genes: ACSS2, AACS, ACSS1, ACYP1, ACYP2, RWDD2A, ADH1C, ADH1A, ADH1B, ADH7, ADH5, ADHFE1, PTGR3, ADH4, ADH6, AKR1A1, ALDH1A1, ALDH3B1, ALDH1A2, ALDH9A1, ALDH3A2, ALDH3B2, ALDH7A1, ALDH1A3, ALDH3A1, ALDH2, ALDH1B1, CAT, G6PC2, G6PC1, G6PC3, PGAM2, BPGM, PGAM1, ENO3, ENO2, ENO1, 26237.1, CYP2E1, ALDOB, ALDOA, ALDOC, FBP1, FBP2, GPD2, GAPDH, GAPDHS, HK1, HKDC1, HK2, HK3, GCK, LDHAL6B, LDHAL6A, UEVLD, LDHC, LDHB, LDHA, DLAT, DLD, PDHX, PDHA2, PDHB, PDHA1, PCK1, PCK2, PFKL, PFKM, PFKP, GPI, PGK1, PGK2, MIA3, PGM1, PGM2, PKM, PKLR, TMEM54, TPI1, TPI1P2

Subsystem: Glycolysis/Gluconeogenesis